One subsystem of AGORA2 Escherichia coli p0305293 1, a genome-scale metabolic model of Escherichia coli p0305293 1, version 2.01: 16 reactions and 16 genes.

1. 3-Hydroxyphenylacetate,NADH:oxygen oxidoreductase (3-hydroxylating), EC 1.14.13.3
   3-Hydroxyphenylacetate + H+ + NADH + O2 => (3,4-dihydroxyphenyl)acetate + H2O + NAD+  (cytosol)
   Genes: ECP03052931_RS26105

2. 3,4-dihydroxyphenylacetate 2,3-dioxygenase, EC 1.13.11.15
   (3,4-dihydroxyphenyl)acetate + O2 => 5-Carboxymethyl-2-hydroxymuconate semialdehyde + H+  (cytosol)
   Genes: ECP03052931_RS26075

3. 4 carboxy 2 hydroxymuconate 6 semialdehyde dehydrogenase, EC 1.1.1.312
   5-Carboxymethyl-2-hydroxymuconate semialdehyde + H2O + NAD+ => 5-Carboxymethyl-2-hydroxymuconate + 2 H+ + NADH  (cytosol)
   Genes: ECP03052931_RS26070

4. 5 carboxymethyl 2 hydroxymuconate delta isomerase, EC 5.3.3.10
   5-Carboxymethyl-2-hydroxymuconate <=> 5-Carboxy-2-oxohept-3-enedioate  (cytosol)
   Genes: ECP03052931_RS26080

5. 5 carboxy 2 oxohept 3 enedioate decarboxylation, EC 4.1.1.68
   5-Carboxy-2-oxohept-3-enedioate + H+ => 2-Hydroxyhepta-2-4-dienedioate + CO2  (cytosol)
   Genes: ECP03052931_RS26065

6. 2-hydroxyhepta-2,4-diene-1,7-dioate isomerase, EC 4.1.1.68
   2-Hydroxyhepta-2-4-dienedioate <=> 2-Oxohept-3-ene-1,7-dioate  (cytosol)
   Genes: ECP03052931_RS26065

7. 2-oxo-hept-3-ene-1,7-dioate hydratase, EC 4.2.1.-
   2-Oxohept-3-ene-1,7-dioate + H2O => 2,4-Dihydroxyhept-2-enedioate  (cytosol)
   Genes: ECP03052931_RS26085

8. 2,4-dihydroxyhept-2-ene-1,7-dioic acid aldolase, EC 4.1.2.52
   2,4-Dihydroxyhept-2-enedioate => Pyruvate + Succinic semialdehyde  (cytosol)
   Genes: ECP03052931_RS26090

9. 4-hydroxyphenylacetate,nadh[c]:oxygen oxidoreductase (3-hydroxylating), EC 1.14.13.3
   4-hydroxyphenylacetate + H+ + NADH + O2 => (3,4-dihydroxyphenyl)acetate + H2O + NAD+  (cytosol)
   Genes: ECP03052931_RS26105

10. Arogenate dehydrogenase (NAD+), EC 1.3.1.43
   L-Arogenate + NAD+ <=> CO2 + NADH + L-tyrosine  (cytosol)
   Genes: 1116089.3.3098_10_23.peg

11. 2-iminoacetate synthase
   S-Adenosyl-L-methionine + NADPH + L-tyrosine <=> 5-Deoxyadenosine + H+ + Iminoglycine + L-methionine + NADP+ + p-Cresol  (cytosol)
   Genes: 1116089.3.4052.peg

12. Tyrosine Transaminase, EC 2.6.1.1, 2.6.1.5, 2.6.1.57, 2.6.1.9
   2-Oxoglutarate + L-tyrosine <=> 3-(4-hydroxyphenyl)pyruvate + L-glutamate  (cytosol)
   Genes: 1116089.3.1147_21.peg or 1116089.3.2518_20.peg or 1116089.3.4900_16.peg or 1116089.3.5072_21.peg

13. 4-Hydroxyphenylpyruvate:Oxygen Oxidoreductase, EC 1.13.11.27
   3-(4-hydroxyphenyl)pyruvate + O2 => CO2 + homogentisate  (cytosol)
   Genes: ECP03052931_RS25345

14. prephenate dehydrogenase, EC 1.3.1.12
   NAD+ + Prephenate => 3-(4-hydroxyphenyl)pyruvate + CO2 + NADH  (cytosol)
   Genes: 1116089.3.3098_10_23.peg

15. PrephenateNADP+ oxidoreductase(decarboxylating), EC 1.3.1.13
   NADP+ + Prephenate => 3-(4-hydroxyphenyl)pyruvate + CO2 + NADPH  (cytosol)
   Genes: ECP03052931_RS15500

16. Tyramine:Oxygen Oxidoreductase (Deaminating) (Flavin-Containing) (Cytosol), EC 1.4.3.21, 1.4.3.4, 1.4.9.2, 1.4.99.4
   H2O + O2 + Tyramine => (4-hydroxyphenyl)acetaldehyde + Hydrogen peroxide + Ammonium  (cytosol)
   Genes: ECP03052931_RS08755

Genes: 1116089.3.4052.peg, ECP03052931_RS25345, ECP03052931_RS26105, ECP03052931_RS26070, ECP03052931_RS26065, ECP03052931_RS26080, ECP03052931_RS26090, ECP03052931_RS26075, 1116089.3.3098_10_23.peg, ECP03052931_RS26085, ECP03052931_RS15500, ECP03052931_RS08755, 1116089.3.1147_21.peg, 1116089.3.2518_20.peg, 1116089.3.4900_16.peg, 1116089.3.5072_21.peg

Subsystem: Tyrosine metabolism